# Pentose phosphate pathway - Listeria monocytogenes CLIP 80459 (serotype 4b)
KEGG pathway lmc00030
Organism: Listeria monocytogenes CLIP 80459 (serotype 4b) (Prokaryotes > Bacteria > Bacilli > Listeria)
Projected from a reference pathway through KEGG orthologs, so not all of it need apply to this organism.
Class: Metabolism > Carbohydrate metabolism

[Pentose phosphate pathway (Pentose phosphate cycle) (module M00004, complete in this genome)]
1. beta-D-Glucose 6-phosphate => D-Glucono-1,5-lactone 6-phosphate. beta-D-Glucose 6-phosphate + NADP+ <=> D-Glucono-1,5-lactone 6-phosphate + NADPH + H+ (R02736, EC 1.1.1.363, 1.1.1.49). Catalysed by glucose-6-phosphate 1-dehydrogenase: Lm4b_01990. Alternatively: beta-D-Glucose 6-phosphate + NAD+ <=> D-Glucono-1,5-lactone 6-phosphate + NADH + H+ (R10907, EC 1.1.1.363). Catalysed by glucose-6-phosphate 1-dehydrogenase: Lm4b_01990.
2. D-Glucono-1,5-lactone 6-phosphate => 6-Phospho-D-gluconate. D-Glucono-1,5-lactone 6-phosphate + H2O <=> 6-Phospho-D-gluconate (R02035, EC 3.1.1.31). Catalysed by 6-phosphogluconolactonase: unnamed protein product (Lm4b_00584).
3. 6-Phospho-D-gluconate => D-Ribulose 5-phosphate. 6-Phospho-D-gluconate + NADP+ <=> D-Ribulose 5-phosphate + CO2 + NADPH + H+ (R01528, EC 1.1.1.44). Catalysed by 6-phosphogluconate dehydrogenase: Lm4b_01385. Alternatively: 6-Phospho-D-gluconate + NAD+ <=> D-Ribulose 5-phosphate + CO2 + NADH + H+ (R10221, EC 1.1.1.343). Catalysed by 6-phosphogluconate dehydrogenase: Lm4b_01385.
4. D-Ribulose 5-phosphate <=> D-Xylulose 5-phosphate (R01529, EC 5.1.3.1). Catalysed by ribulose-phosphate 3-epimerase: Lm4b_00521, Lm4b_00527, Lm4b_01834, Lm4b_02632, Lm4b_02634.
5. From the product of step 3: D-Ribulose 5-phosphate <=> D-Ribose 5-phosphate. D-Ribose 5-phosphate <=> D-Ribulose 5-phosphate (R01056, EC 5.3.1.6). Catalysed by ribose 5-phosphate isomerase A: Lm4b_00995; ribose 5-phosphate isomerase B: Lm4b_00363, Lm4b_00520, Lm4b_02635, Lm4b_02647.
6. D-Ribose 5-phosphate + D-Xylulose 5-phosphate <=> Sedoheptulose 7-phosphate + D-Glyceraldehyde 3-phosphate. Sedoheptulose 7-phosphate + D-Glyceraldehyde 3-phosphate <=> D-Ribose 5-phosphate + D-Xylulose 5-phosphate (R01641, EC 2.2.1.1). Catalysed by transketolase: Lm4b_00360, Lm4b_01052, Lm4b_01053, tkt (Lm4b_01314), Lm4b_02633.
7. Sedoheptulose 7-phosphate + D-Glyceraldehyde 3-phosphate <=> D-Erythrose 4-phosphate + D-Fructose 6-phosphate (R08575, EC 2.2.1.2). Catalysed by transaldolase: Lm4b_00361, Lm4b_02717.
8. D-Erythrose 4-phosphate + D-Xylulose 5-phosphate <=> D-Fructose 6-phosphate + D-Glyceraldehyde 3-phosphate. D-Fructose 6-phosphate + D-Glyceraldehyde 3-phosphate <=> D-Erythrose 4-phosphate + D-Xylulose 5-phosphate (R01067, EC 2.2.1.1). Catalysed by transketolase: Lm4b_00360, Lm4b_01052, Lm4b_01053, tkt, Lm4b_02633.
9. D-Fructose 6-phosphate <=> alpha-D-Glucose 6-phosphate. alpha-D-Glucose 6-phosphate <=> D-Fructose 6-phosphate (R13199, EC 5.3.1.9). Catalysed by glucose-6-phosphate isomerase: pgi (Lm4b_02337).
10. alpha-D-Glucose 6-phosphate <=> beta-D-Glucose 6-phosphate (R02739, EC 5.3.1.9). Catalysed by glucose-6-phosphate isomerase: pgi.

[Formaldehyde assimilation, ribulose monophosphate pathway (module M00345, partly present)]
1. D-Ribulose 5-phosphate + Formaldehyde <=> D-arabino-Hex-3-ulose 6-phosphate. Reaction R05338. No gene is listed for this step.
2. D-arabino-Hex-3-ulose 6-phosphate <=> D-Fructose 6-phosphate. Reaction R05339. No gene is listed for this step.
3. D-Fructose 6-phosphate => D-Fructose 1,6-bisphosphate. ATP + D-Fructose 6-phosphate <=> ADP + D-Fructose 1,6-bisphosphate (R00756, EC 2.7.1.11). Catalysed by 6-phosphofructokinase 1: pfk (Lm4b_01582).
4. D-Fructose 1,6-bisphosphate <=> D-Glyceraldehyde 3-phosphate. D-Fructose 1,6-bisphosphate <=> Glycerone phosphate + D-Glyceraldehyde 3-phosphate (R01068, EC 4.1.2.13). Catalysed by fructose-bisphosphate aldolase, class II: Lm4b_00378, Lm4b_02157, Lm4b_02158.

[Further reactions]
* D-Ribose 5-phosphate <=> 5-Phospho-alpha-D-ribose 1-diphosphate. ATP + D-Ribose 5-phosphate <=> AMP + 5-Phospho-alpha-D-ribose 1-diphosphate (R01049, EC 2.7.6.1). Catalysed by ribose-phosphate pyrophosphokinase: prs (Lm4b_00196), prs (Lm4b_00531).
* D-Fructose 1,6-bisphosphate => D-Fructose 6-phosphate. D-Fructose 1,6-bisphosphate + H2O <=> D-Fructose 6-phosphate + Orthophosphate (R00762, EC 3.1.3.11). Catalysed by fructose-1,6-bisphosphatase III: fbp (Lm4b_00846).
* alpha-D-Glucose 6-phosphate <=> beta-D-Fructose 6-phosphate (R02740, EC 5.3.1.9). Catalysed by glucose-6-phosphate isomerase: pgi.
* D-Gluconic acid => 6-Phospho-D-gluconate. ATP + D-Gluconic acid <=> ADP + 6-Phospho-D-gluconate (R01737, EC 2.7.1.12). Catalysed by gluconokinase: Lm4b_02686.
* alpha-D-Ribose 1-phosphate <=> D-Ribose 5-phosphate (R01057, EC 5.4.2.2, 5.4.2.7). Catalysed by phosphoglucomutase: Lm4b_02444; phosphopentomutase: drm (Lm4b_01973).
* 2-Deoxy-D-ribose 1-phosphate <=> 2-Deoxy-D-ribose 5-phosphate (R02749, EC 5.4.2.7). Catalysed by phosphopentomutase: drm.
* 2-Deoxy-D-ribose 5-phosphate <=> D-Glyceraldehyde 3-phosphate. 2-Deoxy-D-ribose 5-phosphate <=> D-Glyceraldehyde 3-phosphate + Acetaldehyde (R01066, EC 4.1.2.4). Catalysed by deoxyribose-phosphate aldolase: dra (Lm4b_02007).

[Modules complete in this genome]
* Pentose phosphate pathway (Pentose phosphate cycle) (M00004)
* PRPP biosynthesis, ribose-5P => PRPP (M00005)
* Pentose phosphate pathway, oxidative phase, glucose-6P => ribulose-5P (M00006)
* Pentose phosphate pathway, non-oxidative phase, fructose-6P => ribose-5P (M00007)
